Pyruvate metabolism in an organism or community that the file does not name
Subsystem of 2015_03_02_model (marichards/methanococcus), a genome-scale metabolic model of an organism or community that the file does not name. It holds 3 reactions and 3 genes.
The model file names no subsystems; reactions are grouped by the subsystem or pathway that their identifiers have in BiGG, VMH, KEGG or MetaCyc, so a group may be only a fragment of its pathway.

1. ATP:pyruvate,water phosphotransferase, EC 2.7.9.2
   H2O + ATP + Pyruvate -> H + Phosphate + Phosphoenolpyruvate + AMP  (cytosol)
   Genes: mmp1094

2. Acetyl-CoA:formate C-acetyltransferase, EC 2.3.1.54
   CoA + Pyruvate -> Acetyl-CoA + Formate  (cytosol)
   Genes: mmp0580

3. (S)-Malate:NADP+ oxidoreductase, EC 1.1.1.82
   H + NADPH + Oxaloacetate -> NADP + L-Malate  (cytosol)
   Genes: mmp0645

Genes: mmp1094, mmp0580, mmp0645